Reactions with no subsystem in an organism or community that the file does not name (part 63 of 106)
Subsystem of modelKMX_Humantransferin (edkerk/pcSecYeastSpecies), a genome-scale metabolic model of an organism or community that the file does not name. It holds 17128 reactions and 738 genes.

14097. r_KLMA_60301_subunit_degradation
   648 ATP + 648 H2O + KLMA 60301 subunit => 648 H+ + 648 ADP + 648 phosphate + 29 L-glycine + 31 L-serine + 38 L-glutamate + 22 L-glutamine + 40 L-aspartate + 24 L-alanine + 20 L-asparagine + 18 L-arginine + 30 L-threonine + L-cysteine + 6 L-tryptophan + 16 L-methionine + 45 L-leucine + 28 L-valine + 30 L-isoleucine + 49 L-lysine + 19 L-proline + 12 L-histidine + 27 L-phenylalanine + 15 L-tyrosine  (cytoplasm)

14098. KLMA_60317 folding into c
   KLMA 60317 peptide => KLMA 60317 folding  (cytoplasm)

14099. KLMA_60317 Misfolding
   KLMA 60317 folding => KLMA 60317 misfolding  (cytoplasm)

14100. KLMA_60317 Misfolding
   KLMA 60317 misfolding => KLMA 60317 subunit  (cytoplasm)

14101. r_KLMA_60317_subunit_degradation
   652 ATP + 652 H2O + KLMA 60317 subunit => 652 H+ + 652 ADP + 652 phosphate + 32 L-glycine + 41 L-serine + 27 L-glutamate + 15 L-glutamine + 31 L-aspartate + 23 L-alanine + 36 L-asparagine + 25 L-arginine + 29 L-threonine + 5 L-cysteine + 3 L-tryptophan + 10 L-methionine + 54 L-leucine + 39 L-valine + 34 L-isoleucine + 33 L-lysine + 18 L-proline + 17 L-histidine + 21 L-phenylalanine + 10 L-tyrosine  (cytoplasm)

14102. KLMA_60320 folding into c
   KLMA 60320 peptide => KLMA 60320 folding  (cytoplasm)

14103. KLMA_60320 Misfolding
   KLMA 60320 folding => KLMA 60320 misfolding  (cytoplasm)

14104. KLMA_60320 Misfolding
   KLMA 60320 misfolding => KLMA 60320 subunit  (cytoplasm)

14105. r_KLMA_60320_subunit_degradation
   416 ATP + 416 H2O + KLMA 60320 subunit => 416 H+ + 416 ADP + 416 phosphate + 15 L-glycine + 21 L-serine + 16 L-glutamate + 5 L-glutamine + 25 L-aspartate + 33 L-alanine + 17 L-asparagine + 20 L-arginine + 15 L-threonine + 6 L-cysteine + 9 L-methionine + 31 L-leucine + 25 L-valine + 30 L-isoleucine + 22 L-lysine + 11 L-proline + 7 L-histidine + 8 L-phenylalanine + 5 L-tyrosine  (cytoplasm)

14106. KLMA_60323 signal peptide recognition
   KLMA 60323 peptide => KLMA 60323 translocate 1  (cytoplasm)

14107. KLMA_60323 signal peptide recognition
   KLMA 60323 translocate 1 => KLMA 60323 translocate 2  (cytoplasm)

14108. Biding of KLMA_60323-SRPC-SRC to the translocator SEC61C SRCPC and SRC dissociation
   2 H2O + 2 GTP + KLMA 60323 translocate 2 => H+ + 2 phosphate + 2 GDP + KLMA 60323 translocate 3  (cytoplasm)

14109. Biding of KLMA_60323-SRPC-SRC to the translocator SEC61C alternative SRCPC and SRC dissociation
   2 H2O + 2 GTP + KLMA 60323 translocate 2 => H+ + 2 phosphate + 2 GDP + KLMA 60323 translocate 3  (cytoplasm)

14110. KLMA_60327_Post_translation_PSTA_sec_RAC_complex
   KLMA 60327 peptide => KLMA 60327 translocate 1  (cytoplasm)

14111. KLMA_60327_Post_translation_PSTA_sec_Ssa1_Ydj1_Snl1_complex
   ATP + H2O + KLMA 60327 translocate 1 => H+ + ADP + phosphate + KLMA 60327 translocate 2  (cytoplasm)

14112. KLMA_60327_Post_translation_PSTA_sec_SEC61SEC63C_complex
   KLMA 60327 translocate 2 => KLMA 60327 translocate 3  (cytoplasm)

14113. KLMA_60338_Post_translation_PSTA_sec_RAC_complex
   KLMA 60338 peptide => KLMA 60338 translocate 1  (cytoplasm)

14114. KLMA_60338_Post_translation_PSTA_sec_Ssa1_Ydj1_Snl1_complex
   ATP + H2O + KLMA 60338 translocate 1 => H+ + ADP + phosphate + KLMA 60338 translocate 2  (cytoplasm)

14115. KLMA_60338_Post_translation_PSTA_sec_SEC61SEC63C_complex
   KLMA 60338 translocate 2 => KLMA 60338 translocate 3  (cytoplasm)

14116. KLMA_60361 signal peptide recognition
   KLMA 60361 peptide => KLMA 60361 translocate 1  (cytoplasm)

14117. KLMA_60361 signal peptide recognition
   KLMA 60361 translocate 1 => KLMA 60361 translocate 2  (cytoplasm)

14118. Biding of KLMA_60361-SRPC-SRC to the translocator SEC61C SRCPC and SRC dissociation
   2 H2O + 2 GTP + KLMA 60361 translocate 2 => H+ + 2 phosphate + 2 GDP + KLMA 60361 translocate 3  (cytoplasm)

14119. Biding of KLMA_60361-SRPC-SRC to the translocator SEC61C alternative SRCPC and SRC dissociation
   2 H2O + 2 GTP + KLMA 60361 translocate 2 => H+ + 2 phosphate + 2 GDP + KLMA 60361 translocate 3  (cytoplasm)

14120. KLMA_60370 signal peptide recognition
   KLMA 60370 peptide => KLMA 60370 translocate 1  (cytoplasm)

14121. KLMA_60370 signal peptide recognition
   KLMA 60370 translocate 1 => KLMA 60370 translocate 2  (cytoplasm)

14122. Biding of KLMA_60370-SRPC-SRC to the translocator SEC61C SRCPC and SRC dissociation
   2 H2O + 2 GTP + KLMA 60370 translocate 2 => H+ + 2 phosphate + 2 GDP + KLMA 60370 translocate 3  (cytoplasm)

14123. Biding of KLMA_60370-SRPC-SRC to the translocator SEC61C alternative SRCPC and SRC dissociation
   2 H2O + 2 GTP + KLMA 60370 translocate 2 => H+ + 2 phosphate + 2 GDP + KLMA 60370 translocate 3  (cytoplasm)

14124. KLMA_60378 folding into c
   KLMA 60378 peptide => KLMA 60378 folding  (cytoplasm)

14125. KLMA_60378 Misfolding
   KLMA 60378 folding => KLMA 60378 misfolding  (cytoplasm)

14126. KLMA_60378 Misfolding
   KLMA 60378 misfolding => KLMA 60378 subunit  (cytoplasm)

14127. r_KLMA_60378_subunit_degradation
   834 ATP + 834 H2O + KLMA 60378 subunit => 834 H+ + 834 ADP + 834 phosphate + 40 L-glycine + 45 L-serine + 49 L-glutamate + 17 L-glutamine + 47 L-aspartate + 42 L-alanine + 37 L-asparagine + 25 L-arginine + 34 L-threonine + 9 L-cysteine + 13 L-tryptophan + 15 L-methionine + 57 L-leucine + 35 L-valine + 42 L-isoleucine + 39 L-lysine + 36 L-proline + 11 L-histidine + 32 L-phenylalanine + 18 L-tyrosine  (cytoplasm)

14128. KLMA_60382 folding into c
   KLMA 60382 peptide => KLMA 60382 folding  (cytoplasm)

14129. KLMA_60382 Misfolding
   KLMA 60382 folding => KLMA 60382 misfolding  (cytoplasm)

14130. KLMA_60382 Misfolding
   KLMA 60382 misfolding => KLMA 60382 subunit  (cytoplasm)

14131. r_KLMA_60382_subunit_degradation
   236 ATP + 236 H2O + KLMA 60382 subunit => 236 H+ + 236 ADP + 236 phosphate + 12 L-glycine + 13 L-serine + 17 L-glutamate + 6 L-glutamine + 15 L-aspartate + 3 L-alanine + 3 L-asparagine + 11 L-arginine + 11 L-threonine + 5 L-cysteine + 2 L-tryptophan + 5 L-methionine + 11 L-leucine + 12 L-valine + 15 L-isoleucine + 15 L-lysine + 7 L-proline + 6 L-histidine + 10 L-phenylalanine + 4 L-tyrosine  (cytoplasm)

14132. KLMA_60383 folding into c
   KLMA 60383 peptide => KLMA 60383 folding  (cytoplasm)

14133. KLMA_60383 Misfolding
   KLMA 60383 folding => KLMA 60383 misfolding  (cytoplasm)

14134. KLMA_60383 Misfolding
   KLMA 60383 misfolding => KLMA 60383 subunit  (cytoplasm)

14135. r_KLMA_60383_subunit_degradation
   517 ATP + 517 H2O + KLMA 60383 subunit => 517 H+ + 517 ADP + 517 phosphate + 42 L-glycine + 27 L-serine + 19 L-glutamate + 14 L-glutamine + 19 L-aspartate + 55 L-alanine + 18 L-asparagine + 13 L-arginine + 20 L-threonine + 4 L-cysteine + 2 L-tryptophan + 5 L-methionine + 30 L-leucine + 40 L-valine + 22 L-isoleucine + 25 L-lysine + 18 L-proline + 6 L-histidine + 13 L-phenylalanine + 7 L-tyrosine  (cytoplasm)

14136. KLMA_60406 folding into c
   KLMA 60406 peptide => KLMA 60406 folding  (cytoplasm)

14137. KLMA_60406 Misfolding
   KLMA 60406 folding => KLMA 60406 misfolding  (cytoplasm)

14138. KLMA_60406 Misfolding
   KLMA 60406 misfolding => KLMA 60406 subunit  (cytoplasm)

14139. r_KLMA_60406_subunit_degradation
   483 ATP + 483 H2O + KLMA 60406 subunit => 483 H+ + 483 ADP + 483 phosphate + 26 L-glycine + 30 L-serine + 27 L-glutamate + 6 L-glutamine + 24 L-aspartate + 17 L-alanine + 17 L-asparagine + 18 L-arginine + 26 L-threonine + 9 L-cysteine + 3 L-tryptophan + 7 L-methionine + 36 L-leucine + 17 L-valine + 30 L-isoleucine + 21 L-lysine + 15 L-proline + 10 L-histidine + 20 L-phenylalanine + 14 L-tyrosine  (cytoplasm)

14140. KLMA_60412 folding into c
   KLMA 60412 peptide => KLMA 60412 folding  (cytoplasm)

14141. KLMA_60412 Misfolding
   KLMA 60412 folding => KLMA 60412 misfolding  (cytoplasm)

14142. KLMA_60412 Misfolding
   KLMA 60412 misfolding => KLMA 60412 subunit  (cytoplasm)

14143. r_KLMA_60412_subunit_degradation
   630 ATP + 630 H2O + KLMA 60412 subunit => 630 H+ + 630 ADP + 630 phosphate + 41 L-glycine + 22 L-serine + 39 L-glutamate + 13 L-glutamine + 29 L-aspartate + 32 L-alanine + 18 L-asparagine + 15 L-arginine + 33 L-threonine + 4 L-cysteine + 5 L-tryptophan + 15 L-methionine + 46 L-leucine + 34 L-valine + 33 L-isoleucine + 40 L-lysine + 24 L-proline + 10 L-histidine + 16 L-phenylalanine + 17 L-tyrosine  (cytoplasm)

14144. KLMA_60413 folding into c
   KLMA 60413 peptide => KLMA 60413 folding  (cytoplasm)

14145. KLMA_60413 Misfolding
   KLMA 60413 folding => KLMA 60413 misfolding  (cytoplasm)

14146. KLMA_60413 Misfolding
   KLMA 60413 misfolding => KLMA 60413 subunit  (cytoplasm)

14147. r_KLMA_60413_subunit_degradation
   707 ATP + 707 H2O + KLMA 60413 subunit => 707 H+ + 707 ADP + 707 phosphate + 38 L-glycine + 33 L-serine + 35 L-glutamate + 23 L-glutamine + 39 L-aspartate + 21 L-alanine + 25 L-asparagine + 21 L-arginine + 34 L-threonine + 4 L-cysteine + 12 L-tryptophan + 6 L-methionine + 47 L-leucine + 29 L-valine + 30 L-isoleucine + 38 L-lysine + 32 L-proline + 10 L-histidine + 35 L-phenylalanine + 33 L-tyrosine  (cytoplasm)

14148. KLMA_60414 signal peptide recognition
   KLMA 60414 peptide => KLMA 60414 translocate 1  (cytoplasm)

14149. KLMA_60414 signal peptide recognition
   KLMA 60414 translocate 1 => KLMA 60414 translocate 2  (cytoplasm)

14150. Biding of KLMA_60414-SRPC-SRC to the translocator SEC61C SRCPC and SRC dissociation
   2 H2O + 2 GTP + KLMA 60414 translocate 2 => H+ + 2 phosphate + 2 GDP + KLMA 60414 translocate 3  (cytoplasm)

14151. Biding of KLMA_60414-SRPC-SRC to the translocator SEC61C alternative SRCPC and SRC dissociation
   2 H2O + 2 GTP + KLMA 60414 translocate 2 => H+ + 2 phosphate + 2 GDP + KLMA 60414 translocate 3  (cytoplasm)

14152. KLMA_60415 folding into c
   KLMA 60415 peptide => KLMA 60415 folding  (cytoplasm)

14153. KLMA_60415 Misfolding
   KLMA 60415 folding => KLMA 60415 misfolding  (cytoplasm)

14154. KLMA_60415 Misfolding
   KLMA 60415 misfolding => KLMA 60415 subunit  (cytoplasm)

14155. r_KLMA_60415_subunit_degradation
   707 ATP + 707 H2O + KLMA 60415 subunit => 707 H+ + 707 ADP + 707 phosphate + 35 L-glycine + 33 L-serine + 38 L-glutamate + 22 L-glutamine + 38 L-aspartate + 24 L-alanine + 25 L-asparagine + 20 L-arginine + 33 L-threonine + 5 L-cysteine + 11 L-tryptophan + 5 L-methionine + 46 L-leucine + 33 L-valine + 27 L-isoleucine + 40 L-lysine + 31 L-proline + 11 L-histidine + 35 L-phenylalanine + 33 L-tyrosine  (cytoplasm)

14156. KLMA_60417 signal peptide recognition
   KLMA 60417 peptide => KLMA 60417 translocate 1  (cytoplasm)

14157. KLMA_60417 signal peptide recognition
   KLMA 60417 translocate 1 => KLMA 60417 translocate 2  (cytoplasm)

14158. Biding of KLMA_60417-SRPC-SRC to the translocator SEC61C SRCPC and SRC dissociation
   2 H2O + 2 GTP + KLMA 60417 translocate 2 => H+ + 2 phosphate + 2 GDP + KLMA 60417 translocate 3  (cytoplasm)

14159. Biding of KLMA_60417-SRPC-SRC to the translocator SEC61C alternative SRCPC and SRC dissociation
   2 H2O + 2 GTP + KLMA 60417 translocate 2 => H+ + 2 phosphate + 2 GDP + KLMA 60417 translocate 3  (cytoplasm)

14160. KLMA_60419_Post_translation_PSTB_sec_Sgt2_Get4_Get5_complex
   KLMA 60419 peptide => KLMA 60419 translocate 1  (cytoplasm)

14161. KLMA_60419_Post_translation_PSTB_sec_Get3_complex
   ATP + H2O + KLMA 60419 translocate 1 => H+ + ADP + phosphate + KLMA 60419 translocate 2  (cytoplasm)

14162. KLMA_60420_Post_translation_PSTA_sec_RAC_complex
   KLMA 60420 peptide => KLMA 60420 translocate 1  (cytoplasm)

14163. KLMA_60420_Post_translation_PSTA_sec_Ssa1_Ydj1_Snl1_complex
   ATP + H2O + KLMA 60420 translocate 1 => H+ + ADP + phosphate + KLMA 60420 translocate 2  (cytoplasm)

14164. KLMA_60420_Post_translation_PSTA_sec_SEC61SEC63C_complex
   KLMA 60420 translocate 2 => KLMA 60420 translocate 3  (cytoplasm)

14165. KLMA_60423 folding into c
   KLMA 60423 peptide => KLMA 60423 folding  (cytoplasm)

14166. KLMA_60423 Misfolding
   KLMA 60423 folding => KLMA 60423 misfolding  (cytoplasm)

14167. KLMA_60423 Misfolding
   KLMA 60423 misfolding => KLMA 60423 subunit  (cytoplasm)

14168. r_KLMA_60423_subunit_degradation
   689 ATP + 689 H2O + KLMA 60423 subunit => 689 H+ + 689 ADP + 689 phosphate + 31 L-glycine + 29 L-serine + 33 L-glutamate + 13 L-glutamine + 41 L-aspartate + 27 L-alanine + 24 L-asparagine + 22 L-arginine + 37 L-threonine + 8 L-cysteine + 7 L-tryptophan + 16 L-methionine + 44 L-leucine + 34 L-valine + 38 L-isoleucine + 38 L-lysine + 29 L-proline + 10 L-histidine + 26 L-phenylalanine + 24 L-tyrosine  (cytoplasm)

14169. KLMA_60425 folding into c
   KLMA 60425 peptide => KLMA 60425 folding  (cytoplasm)

14170. KLMA_60425 Misfolding
   KLMA 60425 folding => KLMA 60425 misfolding  (cytoplasm)

14171. KLMA_60425 Misfolding
   KLMA 60425 misfolding => KLMA 60425 subunit  (cytoplasm)

14172. r_KLMA_60425_subunit_degradation
   466 ATP + 466 H2O + KLMA 60425 subunit => 466 H+ + 466 ADP + 466 phosphate + 23 L-glycine + 25 L-serine + 24 L-glutamate + 10 L-glutamine + 20 L-aspartate + 26 L-alanine + 20 L-asparagine + 10 L-arginine + 28 L-threonine + L-cysteine + 3 L-tryptophan + 3 L-methionine + 30 L-leucine + 24 L-valine + 17 L-isoleucine + 31 L-lysine + 19 L-proline + 11 L-histidine + 22 L-phenylalanine + 13 L-tyrosine  (cytoplasm)

14173. KLMA_60426 signal peptide recognition
   KLMA 60426 peptide => KLMA 60426 translocate 1  (cytoplasm)

14174. KLMA_60426 signal peptide recognition
   KLMA 60426 translocate 1 => KLMA 60426 translocate 2  (cytoplasm)

14175. Biding of KLMA_60426-SRPC-SRC to the translocator SEC61C SRCPC and SRC dissociation
   2 H2O + 2 GTP + KLMA 60426 translocate 2 => H+ + 2 phosphate + 2 GDP + KLMA 60426 translocate 3  (cytoplasm)

14176. Biding of KLMA_60426-SRPC-SRC to the translocator SEC61C alternative SRCPC and SRC dissociation
   2 H2O + 2 GTP + KLMA 60426 translocate 2 => H+ + 2 phosphate + 2 GDP + KLMA 60426 translocate 3  (cytoplasm)

14177. KLMA_60427 folding into c
   KLMA 60427 peptide => KLMA 60427 folding  (cytoplasm)

14178. KLMA_60427 Misfolding
   KLMA 60427 folding => KLMA 60427 misfolding  (cytoplasm)

14179. KLMA_60427 Misfolding
   KLMA 60427 misfolding => KLMA 60427 subunit  (cytoplasm)

14180. r_KLMA_60427_subunit_degradation
   518 ATP + 518 H2O + KLMA 60427 subunit => 518 H+ + 518 ADP + 518 phosphate + 32 L-glycine + 32 L-serine + 26 L-glutamate + 17 L-glutamine + 21 L-aspartate + 40 L-alanine + 17 L-asparagine + 10 L-arginine + 17 L-threonine + 5 L-cysteine + 2 L-tryptophan + 5 L-methionine + 33 L-leucine + 28 L-valine + 26 L-isoleucine + 34 L-lysine + 15 L-proline + 9 L-histidine + 19 L-phenylalanine + 12 L-tyrosine  (cytoplasm)

14181. KLMA_60434 folding into c
   KLMA 60434 peptide => KLMA 60434 folding  (cytoplasm)

14182. KLMA_60434 Misfolding
   KLMA 60434 folding => KLMA 60434 misfolding  (cytoplasm)

14183. KLMA_60434 Misfolding
   KLMA 60434 misfolding => KLMA 60434 subunit  (cytoplasm)

14184. r_KLMA_60434_subunit_degradation
   371 ATP + 371 H2O + KLMA 60434 subunit => 371 H+ + 371 ADP + 371 phosphate + 27 L-glycine + 22 L-serine + 28 L-glutamate + 5 L-glutamine + 2 L-aspartate + 33 L-alanine + 8 L-asparagine + 7 L-arginine + 17 L-threonine + 6 L-cysteine + 11 L-methionine + 24 L-leucine + 28 L-valine + 18 L-isoleucine + 23 L-lysine + 13 L-proline + 3 L-histidine + 5 L-phenylalanine + 7 L-tyrosine  (cytoplasm)

14185. KLMA_60439 folding into c
   KLMA 60439 peptide => KLMA 60439 folding  (cytoplasm)

14186. KLMA_60439 Misfolding
   KLMA 60439 folding => KLMA 60439 misfolding  (cytoplasm)

14187. KLMA_60439 Misfolding
   KLMA 60439 misfolding => KLMA 60439 subunit  (cytoplasm)

14188. r_KLMA_60439_subunit_degradation
   1118 ATP + 1118 H2O + KLMA 60439 subunit => 1118 H+ + 1118 ADP + 1118 phosphate + 41 L-glycine + 93 L-serine + 52 L-glutamate + 35 L-glutamine + 51 L-aspartate + 53 L-alanine + 48 L-asparagine + 38 L-arginine + 50 L-threonine + 11 L-cysteine + 8 L-tryptophan + 12 L-methionine + 84 L-leucine + 41 L-valine + 53 L-isoleucine + 58 L-lysine + 36 L-proline + 26 L-histidine + 43 L-phenylalanine + 28 L-tyrosine  (cytoplasm)

14189. KLMA_60442 folding into c
   KLMA 60442 peptide => KLMA 60442 folding  (cytoplasm)

14190. KLMA_60442 Misfolding
   KLMA 60442 folding => KLMA 60442 misfolding  (cytoplasm)

14191. KLMA_60442 Misfolding
   KLMA 60442 misfolding => KLMA 60442 subunit  (cytoplasm)

14192. r_KLMA_60442_subunit_degradation
   681 ATP + 681 H2O + KLMA 60442 subunit => 681 H+ + 681 ADP + 681 phosphate + 41 L-glycine + 29 L-serine + 39 L-glutamate + 20 L-glutamine + 34 L-aspartate + 37 L-alanine + 21 L-asparagine + 25 L-arginine + 24 L-threonine + 8 L-cysteine + 2 L-tryptophan + 10 L-methionine + 43 L-leucine + 39 L-valine + 48 L-isoleucine + 40 L-lysine + 30 L-proline + 10 L-histidine + 16 L-phenylalanine + 9 L-tyrosine  (cytoplasm)

14193. KLMA_60445 folding into c
   KLMA 60445 peptide => KLMA 60445 folding  (cytoplasm)

14194. KLMA_60445 Misfolding
   KLMA 60445 folding => KLMA 60445 misfolding  (cytoplasm)

14195. KLMA_60445 Misfolding
   KLMA 60445 misfolding => KLMA 60445 subunit  (cytoplasm)

14196. r_KLMA_60445_subunit_degradation
   603 ATP + 603 H2O + KLMA 60445 subunit => 603 H+ + 603 ADP + 603 phosphate + 33 L-glycine + 35 L-serine + 25 L-glutamate + 11 L-glutamine + 32 L-aspartate + 38 L-alanine + 23 L-asparagine + 16 L-arginine + 29 L-threonine + 7 L-cysteine + 3 L-tryptophan + 7 L-methionine + 38 L-leucine + 36 L-valine + 24 L-isoleucine + 35 L-lysine + 21 L-proline + 8 L-histidine + 18 L-phenylalanine + 26 L-tyrosine  (cytoplasm)

14197. KLMA_60451 folding into c
   KLMA 60451 peptide => KLMA 60451 folding  (cytoplasm)

14198. KLMA_60451 Misfolding
   KLMA 60451 folding => KLMA 60451 misfolding  (cytoplasm)

14199. KLMA_60451 Misfolding
   KLMA 60451 misfolding => KLMA 60451 subunit  (cytoplasm)

14200. r_KLMA_60451_subunit_degradation
   340 ATP + 340 H2O + KLMA 60451 subunit => 340 H+ + 340 ADP + 340 phosphate + 12 L-glycine + 19 L-serine + 22 L-glutamate + 9 L-glutamine + 14 L-aspartate + 17 L-alanine + 13 L-asparagine + 10 L-arginine + 18 L-threonine + 2 L-cysteine + 3 L-tryptophan + 8 L-methionine + 24 L-leucine + 18 L-valine + 16 L-isoleucine + 24 L-lysine + 14 L-proline + 6 L-histidine + 10 L-phenylalanine + 4 L-tyrosine  (cytoplasm)

14201. KLMA_60452 folding into c
   KLMA 60452 peptide => KLMA 60452 folding  (cytoplasm)

14202. KLMA_60452 Misfolding
   KLMA 60452 folding => KLMA 60452 misfolding  (cytoplasm)

14203. KLMA_60452 Misfolding
   KLMA 60452 misfolding => KLMA 60452 subunit  (cytoplasm)

14204. r_KLMA_60452_subunit_degradation
   456 ATP + 456 H2O + KLMA 60452 subunit => 456 H+ + 456 ADP + 456 phosphate + 32 L-glycine + 30 L-serine + 23 L-glutamate + 10 L-glutamine + 19 L-aspartate + 25 L-alanine + 20 L-asparagine + 17 L-arginine + 17 L-threonine + 5 L-cysteine + 2 L-tryptophan + 9 L-methionine + 35 L-leucine + 23 L-valine + 23 L-isoleucine + 19 L-lysine + 10 L-proline + 7 L-histidine + 14 L-phenylalanine + 12 L-tyrosine  (cytoplasm)

14205. KLMA_60455 signal peptide recognition
   KLMA 60455 peptide => KLMA 60455 translocate 1  (cytoplasm)

14206. KLMA_60455 signal peptide recognition
   KLMA 60455 translocate 1 => KLMA 60455 translocate 2  (cytoplasm)

14207. Biding of KLMA_60455-SRPC-SRC to the translocator SEC61C SRCPC and SRC dissociation
   2 H2O + 2 GTP + KLMA 60455 translocate 2 => H+ + 2 phosphate + 2 GDP + KLMA 60455 translocate 3  (cytoplasm)

14208. Biding of KLMA_60455-SRPC-SRC to the translocator SEC61C alternative SRCPC and SRC dissociation
   2 H2O + 2 GTP + KLMA 60455 translocate 2 => H+ + 2 phosphate + 2 GDP + KLMA 60455 translocate 3  (cytoplasm)

14209. KLMA_60457 signal peptide recognition
   KLMA 60457 peptide => KLMA 60457 translocate 1  (cytoplasm)

14210. KLMA_60457 signal peptide recognition
   KLMA 60457 translocate 1 => KLMA 60457 translocate 2  (cytoplasm)

14211. Biding of KLMA_60457-SRPC-SRC to the translocator SEC61C SRCPC and SRC dissociation
   2 H2O + 2 GTP + KLMA 60457 translocate 2 => H+ + 2 phosphate + 2 GDP + KLMA 60457 translocate 3  (cytoplasm)

14212. Biding of KLMA_60457-SRPC-SRC to the translocator SEC61C alternative SRCPC and SRC dissociation
   2 H2O + 2 GTP + KLMA 60457 translocate 2 => H+ + 2 phosphate + 2 GDP + KLMA 60457 translocate 3  (cytoplasm)

14213. KLMA_60461 folding into c
   KLMA 60461 peptide => KLMA 60461 folding  (cytoplasm)

14214. KLMA_60461 Misfolding
   KLMA 60461 folding => KLMA 60461 misfolding  (cytoplasm)

14215. KLMA_60461 Misfolding
   KLMA 60461 misfolding => KLMA 60461 subunit  (cytoplasm)

14216. r_KLMA_60461_subunit_degradation
   1219 ATP + 1219 H2O + KLMA 60461 subunit => 1219 H+ + 1219 ADP + 1219 phosphate + 71 L-glycine + 77 L-serine + 51 L-glutamate + 33 L-glutamine + 54 L-aspartate + 92 L-alanine + 37 L-asparagine + 45 L-arginine + 64 L-threonine + 12 L-cysteine + 10 L-tryptophan + 19 L-methionine + 72 L-leucine + 72 L-valine + 64 L-isoleucine + 54 L-lysine + 32 L-proline + 20 L-histidine + 29 L-phenylalanine + 31 L-tyrosine  (cytoplasm)

14217. KLMA_60464 folding into c
   KLMA 60464 peptide => KLMA 60464 folding  (cytoplasm)

14218. KLMA_60464 Misfolding
   KLMA 60464 folding => KLMA 60464 misfolding  (cytoplasm)

14219. KLMA_60464 Misfolding
   KLMA 60464 misfolding => KLMA 60464 subunit  (cytoplasm)

14220. r_KLMA_60464_subunit_degradation
   595 ATP + 595 H2O + KLMA 60464 subunit => 595 H+ + 595 ADP + 595 phosphate + 19 L-glycine + 34 L-serine + 18 L-glutamate + 18 L-glutamine + 38 L-aspartate + 27 L-alanine + 20 L-asparagine + 21 L-arginine + 25 L-threonine + 8 L-cysteine + 4 L-tryptophan + 8 L-methionine + 47 L-leucine + 33 L-valine + 47 L-isoleucine + 31 L-lysine + 20 L-proline + 10 L-histidine + 16 L-phenylalanine + 15 L-tyrosine  (cytoplasm)

14221. KLMA_60465_Post_translation_PSTA_sec_RAC_complex
   KLMA 60465 peptide => KLMA 60465 translocate 1  (cytoplasm)

14222. KLMA_60465_Post_translation_PSTA_sec_Ssa1_Ydj1_Snl1_complex
   ATP + H2O + KLMA 60465 translocate 1 => H+ + ADP + phosphate + KLMA 60465 translocate 2  (cytoplasm)

14223. KLMA_60465_Post_translation_PSTA_sec_SEC61SEC63C_complex
   KLMA 60465 translocate 2 => KLMA 60465 translocate 3  (cytoplasm)

14224. KLMA_60469 folding into c
   KLMA 60469 peptide => KLMA 60469 folding  (cytoplasm)

14225. KLMA_60469 Misfolding
   KLMA 60469 folding => KLMA 60469 misfolding  (cytoplasm)

14226. KLMA_60469 Misfolding
   KLMA 60469 misfolding => KLMA 60469 subunit  (cytoplasm)

14227. r_KLMA_60469_subunit_degradation
   2901 ATP + 2901 H2O + KLMA 60469 subunit => 2901 H+ + 2901 ADP + 2901 phosphate + 146 L-glycine + 158 L-serine + 175 L-glutamate + 90 L-glutamine + 121 L-aspartate + 167 L-alanine + 100 L-asparagine + 124 L-arginine + 110 L-threonine + 11 L-cysteine + 25 L-tryptophan + 44 L-methionine + 209 L-leucine + 152 L-valine + 155 L-isoleucine + 134 L-lysine + 107 L-proline + 47 L-histidine + 85 L-phenylalanine + 73 L-tyrosine  (cytoplasm)

14228. KLMA_60476 folding into c
   KLMA 60476 peptide => KLMA 60476 folding  (cytoplasm)

14229. KLMA_60476 Misfolding
   KLMA 60476 folding => KLMA 60476 misfolding  (cytoplasm)

14230. KLMA_60476 Misfolding
   KLMA 60476 misfolding => KLMA 60476 subunit  (cytoplasm)

14231. r_KLMA_60476_subunit_degradation
   965 ATP + 965 H2O + KLMA 60476 subunit => 965 H+ + 965 ADP + 965 phosphate + 46 L-glycine + 35 L-serine + 71 L-glutamate + 31 L-glutamine + 44 L-aspartate + 47 L-alanine + 31 L-asparagine + 37 L-arginine + 30 L-threonine + 14 L-cysteine + 13 L-tryptophan + 20 L-methionine + 62 L-leucine + 42 L-valine + 35 L-isoleucine + 69 L-lysine + 33 L-proline + 17 L-histidine + 43 L-phenylalanine + 24 L-tyrosine  (cytoplasm)

14232. KLMA_60481 folding into c
   KLMA 60481 peptide => KLMA 60481 folding  (cytoplasm)

14233. KLMA_60481 Misfolding
   KLMA 60481 folding => KLMA 60481 misfolding  (cytoplasm)

14234. KLMA_60481 Misfolding
   KLMA 60481 misfolding => KLMA 60481 subunit  (cytoplasm)

14235. r_KLMA_60481_subunit_degradation
   403 ATP + 403 H2O + KLMA 60481 subunit => 403 H+ + 403 ADP + 403 phosphate + 12 L-glycine + 17 L-serine + 27 L-glutamate + 17 L-glutamine + 19 L-aspartate + 20 L-alanine + 11 L-asparagine + 4 L-arginine + 23 L-threonine + 4 L-tryptophan + 2 L-methionine + 33 L-leucine + 19 L-valine + 20 L-isoleucine + 35 L-lysine + 15 L-proline + 4 L-histidine + 15 L-phenylalanine + 14 L-tyrosine  (cytoplasm)

14236. KLMA_60506_Post_translation_PSTA_sec_RAC_complex
   KLMA 60506 peptide => KLMA 60506 translocate 1  (cytoplasm)

14237. KLMA_60506_Post_translation_PSTA_sec_Ssa1_Ydj1_Snl1_complex
   ATP + H2O + KLMA 60506 translocate 1 => H+ + ADP + phosphate + KLMA 60506 translocate 2  (cytoplasm)

14238. KLMA_60506_Post_translation_PSTA_sec_SEC61SEC63C_complex
   KLMA 60506 translocate 2 => KLMA 60506 translocate 3  (cytoplasm)

14239. KLMA_60507_Post_translation_PSTA_sec_RAC_complex
   KLMA 60507 peptide => KLMA 60507 translocate 1  (cytoplasm)

14240. KLMA_60507_Post_translation_PSTA_sec_Ssa1_Ydj1_Snl1_complex
   ATP + H2O + KLMA 60507 translocate 1 => H+ + ADP + phosphate + KLMA 60507 translocate 2  (cytoplasm)

14241. KLMA_60507_Post_translation_PSTA_sec_SEC61SEC63C_complex
   KLMA 60507 translocate 2 => KLMA 60507 translocate 3  (cytoplasm)

14242. KLMA_60514 folding into c
   KLMA 60514 peptide => KLMA 60514 folding  (cytoplasm)

14243. KLMA_60514 Misfolding
   KLMA 60514 folding => KLMA 60514 misfolding  (cytoplasm)

14244. KLMA_60514 Misfolding
   KLMA 60514 misfolding => KLMA 60514 subunit  (cytoplasm)

14245. r_KLMA_60514_subunit_degradation
   895 ATP + 895 H2O + KLMA 60514 subunit => 895 H+ + 895 ADP + 895 phosphate + 55 L-glycine + 47 L-serine + 35 L-glutamate + 14 L-glutamine + 43 L-aspartate + 49 L-alanine + 40 L-asparagine + 19 L-arginine + 37 L-threonine + 7 L-cysteine + 6 L-tryptophan + 11 L-methionine + 69 L-leucine + 53 L-valine + 38 L-isoleucine + 50 L-lysine + 39 L-proline + 17 L-histidine + 28 L-phenylalanine + 33 L-tyrosine  (cytoplasm)

14246. KLMA_60515 signal peptide recognition
   KLMA 60515 peptide => KLMA 60515 translocate 1  (cytoplasm)

14247. KLMA_60515 signal peptide recognition
   KLMA 60515 translocate 1 => KLMA 60515 translocate 2  (cytoplasm)

14248. Biding of KLMA_60515-SRPC-SRC to the translocator SEC61C SRCPC and SRC dissociation
   2 H2O + 2 GTP + KLMA 60515 translocate 2 => H+ + 2 phosphate + 2 GDP + KLMA 60515 translocate 3  (cytoplasm)

14249. Biding of KLMA_60515-SRPC-SRC to the translocator SEC61C alternative SRCPC and SRC dissociation
   2 H2O + 2 GTP + KLMA 60515 translocate 2 => H+ + 2 phosphate + 2 GDP + KLMA 60515 translocate 3  (cytoplasm)

14250. KLMA_60520 signal peptide recognition
   KLMA 60520 peptide => KLMA 60520 translocate 1  (cytoplasm)

14251. KLMA_60520 signal peptide recognition
   KLMA 60520 translocate 1 => KLMA 60520 translocate 2  (cytoplasm)

14252. Biding of KLMA_60520-SRPC-SRC to the translocator SEC61C SRCPC and SRC dissociation
   2 H2O + 2 GTP + KLMA 60520 translocate 2 => H+ + 2 phosphate + 2 GDP + KLMA 60520 translocate 3  (cytoplasm)

14253. Biding of KLMA_60520-SRPC-SRC to the translocator SEC61C alternative SRCPC and SRC dissociation
   2 H2O + 2 GTP + KLMA 60520 translocate 2 => H+ + 2 phosphate + 2 GDP + KLMA 60520 translocate 3  (cytoplasm)

14254. KLMA_60531_Post_translation_PSTA_sec_RAC_complex
   KLMA 60531 peptide => KLMA 60531 translocate 1  (cytoplasm)

14255. KLMA_60531_Post_translation_PSTA_sec_Ssa1_Ydj1_Snl1_complex
   ATP + H2O + KLMA 60531 translocate 1 => H+ + ADP + phosphate + KLMA 60531 translocate 2  (cytoplasm)

14256. KLMA_60531_Post_translation_PSTA_sec_SEC61SEC63C_complex
   KLMA 60531 translocate 2 => KLMA 60531 translocate 3  (cytoplasm)

14257. KLMA_60542_Post_translation_PSTA_sec_RAC_complex
   KLMA 60542 peptide => KLMA 60542 translocate 1  (cytoplasm)

14258. KLMA_60542_Post_translation_PSTA_sec_Ssa1_Ydj1_Snl1_complex
   ATP + H2O + KLMA 60542 translocate 1 => H+ + ADP + phosphate + KLMA 60542 translocate 2  (cytoplasm)

14259. KLMA_60542_Post_translation_PSTA_sec_SEC61SEC63C_complex
   KLMA 60542 translocate 2 => KLMA 60542 translocate 3  (cytoplasm)

14260. KLMA_60553 signal peptide recognition
   KLMA 60553 peptide => KLMA 60553 translocate 1  (cytoplasm)

14261. KLMA_60553 signal peptide recognition
   KLMA 60553 translocate 1 => KLMA 60553 translocate 2  (cytoplasm)

14262. Biding of KLMA_60553-SRPC-SRC to the translocator SEC61C SRCPC and SRC dissociation
   2 H2O + 2 GTP + KLMA 60553 translocate 2 => H+ + 2 phosphate + 2 GDP + KLMA 60553 translocate 3  (cytoplasm)

14263. Biding of KLMA_60553-SRPC-SRC to the translocator SEC61C alternative SRCPC and SRC dissociation
   2 H2O + 2 GTP + KLMA 60553 translocate 2 => H+ + 2 phosphate + 2 GDP + KLMA 60553 translocate 3  (cytoplasm)

14264. KLMA_60556 signal peptide recognition
   KLMA 60556 peptide => KLMA 60556 translocate 1  (cytoplasm)

14265. KLMA_60556 signal peptide recognition
   KLMA 60556 translocate 1 => KLMA 60556 translocate 2  (cytoplasm)

14266. Biding of KLMA_60556-SRPC-SRC to the translocator SEC61C SRCPC and SRC dissociation
   2 H2O + 2 GTP + KLMA 60556 translocate 2 => H+ + 2 phosphate + 2 GDP + KLMA 60556 translocate 3  (cytoplasm)

14267. Biding of KLMA_60556-SRPC-SRC to the translocator SEC61C alternative SRCPC and SRC dissociation
   2 H2O + 2 GTP + KLMA 60556 translocate 2 => H+ + 2 phosphate + 2 GDP + KLMA 60556 translocate 3  (cytoplasm)

14268. KLMA_60558 signal peptide recognition
   KLMA 60558 peptide => KLMA 60558 translocate 1  (cytoplasm)

14269. KLMA_60558 signal peptide recognition
   KLMA 60558 translocate 1 => KLMA 60558 translocate 2  (cytoplasm)

14270. Biding of KLMA_60558-SRPC-SRC to the translocator SEC61C SRCPC and SRC dissociation
   2 H2O + 2 GTP + KLMA 60558 translocate 2 => H+ + 2 phosphate + 2 GDP + KLMA 60558 translocate 3  (cytoplasm)

14271. Biding of KLMA_60558-SRPC-SRC to the translocator SEC61C alternative SRCPC and SRC dissociation
   2 H2O + 2 GTP + KLMA 60558 translocate 2 => H+ + 2 phosphate + 2 GDP + KLMA 60558 translocate 3  (cytoplasm)

14272. KLMA_70001 signal peptide recognition
   KLMA 70001 peptide => KLMA 70001 translocate 1  (cytoplasm)

14273. KLMA_70001 signal peptide recognition
   KLMA 70001 translocate 1 => KLMA 70001 translocate 2  (cytoplasm)

14274. Biding of KLMA_70001-SRPC-SRC to the translocator SEC61C SRCPC and SRC dissociation
   2 H2O + 2 GTP + KLMA 70001 translocate 2 => H+ + 2 phosphate + 2 GDP + KLMA 70001 translocate 3  (cytoplasm)

14275. Biding of KLMA_70001-SRPC-SRC to the translocator SEC61C alternative SRCPC and SRC dissociation
   2 H2O + 2 GTP + KLMA 70001 translocate 2 => H+ + 2 phosphate + 2 GDP + KLMA 70001 translocate 3  (cytoplasm)

14276. KLMA_70003 signal peptide recognition
   KLMA 70003 peptide => KLMA 70003 translocate 1  (cytoplasm)

14277. KLMA_70003 signal peptide recognition
   KLMA 70003 translocate 1 => KLMA 70003 translocate 2  (cytoplasm)

14278. Biding of KLMA_70003-SRPC-SRC to the translocator SEC61C SRCPC and SRC dissociation
   2 H2O + 2 GTP + KLMA 70003 translocate 2 => H+ + 2 phosphate + 2 GDP + KLMA 70003 translocate 3  (cytoplasm)

14279. Biding of KLMA_70003-SRPC-SRC to the translocator SEC61C alternative SRCPC and SRC dissociation
   2 H2O + 2 GTP + KLMA 70003 translocate 2 => H+ + 2 phosphate + 2 GDP + KLMA 70003 translocate 3  (cytoplasm)

14280. KLMA_70007_Post_translation_PSTA_sec_RAC_complex
   KLMA 70007 peptide => KLMA 70007 translocate 1  (cytoplasm)

14281. KLMA_70007_Post_translation_PSTA_sec_Ssa1_Ydj1_Snl1_complex
   ATP + H2O + KLMA 70007 translocate 1 => H+ + ADP + phosphate + KLMA 70007 translocate 2  (cytoplasm)

14282. KLMA_70007_Post_translation_PSTA_sec_SEC61SEC63C_complex
   KLMA 70007 translocate 2 => KLMA 70007 translocate 3  (cytoplasm)

14283. KLMA_70014 folding into c
   KLMA 70014 peptide => KLMA 70014 folding  (cytoplasm)

14284. KLMA_70014 Misfolding
   KLMA 70014 folding => KLMA 70014 misfolding  (cytoplasm)

14285. KLMA_70014 Misfolding
   KLMA 70014 misfolding => KLMA 70014 subunit  (cytoplasm)

14286. r_KLMA_70014_subunit_degradation
   1045 ATP + 1045 H2O + KLMA 70014 subunit => 1045 H+ + 1045 ADP + 1045 phosphate + 28 L-glycine + 74 L-serine + 50 L-glutamate + 33 L-glutamine + 59 L-aspartate + 37 L-alanine + 47 L-asparagine + 41 L-arginine + 35 L-threonine + 7 L-cysteine + 9 L-tryptophan + 14 L-methionine + 73 L-leucine + 42 L-valine + 45 L-isoleucine + 56 L-lysine + 46 L-proline + 33 L-histidine + 32 L-phenylalanine + 44 L-tyrosine  (cytoplasm)

14287. KLMA_70017 folding into c
   KLMA 70017 peptide => KLMA 70017 folding  (cytoplasm)

14288. KLMA_70017 Misfolding
   KLMA 70017 folding => KLMA 70017 misfolding  (cytoplasm)

14289. KLMA_70017 Misfolding
   KLMA 70017 misfolding => KLMA 70017 subunit  (cytoplasm)

14290. r_KLMA_70017_subunit_degradation
   1420 ATP + 1420 H2O + KLMA 70017 subunit => 1420 H+ + 1420 ADP + 1420 phosphate + 55 L-glycine + 62 L-serine + 98 L-glutamate + 35 L-glutamine + 69 L-aspartate + 83 L-alanine + 43 L-asparagine + 41 L-arginine + 55 L-threonine + 13 L-cysteine + 13 L-tryptophan + 27 L-methionine + 83 L-leucine + 63 L-valine + 71 L-isoleucine + 104 L-lysine + 50 L-proline + 17 L-histidine + 53 L-phenylalanine + 59 L-tyrosine  (cytoplasm)

14291. KLMA_70034 folding into c
   KLMA 70034 peptide => KLMA 70034 folding  (cytoplasm)

14292. KLMA_70034 Misfolding
   KLMA 70034 folding => KLMA 70034 misfolding  (cytoplasm)

14293. KLMA_70034 Misfolding
   KLMA 70034 misfolding => KLMA 70034 subunit  (cytoplasm)

14294. r_KLMA_70034_subunit_degradation
   330 ATP + 330 H2O + KLMA 70034 subunit => 330 H+ + 330 ADP + 330 phosphate + 19 L-glycine + 14 L-serine + 21 L-glutamate + 10 L-glutamine + 19 L-aspartate + 13 L-alanine + 9 L-asparagine + 12 L-arginine + 15 L-threonine + L-cysteine + 2 L-tryptophan + 3 L-methionine + 25 L-leucine + 15 L-valine + 15 L-isoleucine + 21 L-lysine + 9 L-proline + 4 L-histidine + 19 L-phenylalanine + 9 L-tyrosine  (cytoplasm)

14295. KLMA_70044 folding into c
   KLMA 70044 peptide => KLMA 70044 folding  (cytoplasm)

14296. KLMA_70044 Misfolding
   KLMA 70044 folding => KLMA 70044 misfolding  (cytoplasm)

14297. KLMA_70044 Misfolding
   KLMA 70044 misfolding => KLMA 70044 subunit  (cytoplasm)

14298. r_KLMA_70044_subunit_degradation
   460 ATP + 460 H2O + KLMA 70044 subunit => 460 H+ + 460 ADP + 460 phosphate + 35 L-glycine + 16 L-serine + 25 L-glutamate + 5 L-glutamine + 22 L-aspartate + 24 L-alanine + 12 L-asparagine + 10 L-arginine + 17 L-threonine + 5 L-cysteine + 5 L-methionine + 20 L-leucine + 47 L-valine + 24 L-isoleucine + 30 L-lysine + 17 L-proline + 12 L-histidine + 16 L-phenylalanine + 13 L-tyrosine  (cytoplasm)

14299. KLMA_70045 signal peptide recognition
   KLMA 70045 peptide => KLMA 70045 translocate 1  (cytoplasm)

14300. KLMA_70045 signal peptide recognition
   KLMA 70045 translocate 1 => KLMA 70045 translocate 2  (cytoplasm)

14301. Biding of KLMA_70045-SRPC-SRC to the translocator SEC61C SRCPC and SRC dissociation
   2 H2O + 2 GTP + KLMA 70045 translocate 2 => H+ + 2 phosphate + 2 GDP + KLMA 70045 translocate 3  (cytoplasm)

14302. Biding of KLMA_70045-SRPC-SRC to the translocator SEC61C alternative SRCPC and SRC dissociation
   2 H2O + 2 GTP + KLMA 70045 translocate 2 => H+ + 2 phosphate + 2 GDP + KLMA 70045 translocate 3  (cytoplasm)

14303. KLMA_70050 signal peptide recognition
   KLMA 70050 peptide => KLMA 70050 translocate 1  (cytoplasm)

14304. KLMA_70050 signal peptide recognition
   KLMA 70050 translocate 1 => KLMA 70050 translocate 2  (cytoplasm)

14305. Biding of KLMA_70050-SRPC-SRC to the translocator SEC61C SRCPC and SRC dissociation
   2 H2O + 2 GTP + KLMA 70050 translocate 2 => H+ + 2 phosphate + 2 GDP + KLMA 70050 translocate 3  (cytoplasm)

14306. Biding of KLMA_70050-SRPC-SRC to the translocator SEC61C alternative SRCPC and SRC dissociation
   2 H2O + 2 GTP + KLMA 70050 translocate 2 => H+ + 2 phosphate + 2 GDP + KLMA 70050 translocate 3  (cytoplasm)

14307. KLMA_70082 folding into c
   KLMA 70082 peptide => KLMA 70082 folding  (cytoplasm)

14308. KLMA_70082 Misfolding
   KLMA 70082 folding => KLMA 70082 misfolding  (cytoplasm)

14309. KLMA_70082 Misfolding
   KLMA 70082 misfolding => KLMA 70082 subunit  (cytoplasm)

14310. r_KLMA_70082_subunit_degradation
   469 ATP + 469 H2O + KLMA 70082 subunit => 469 H+ + 469 ADP + 469 phosphate + 30 L-glycine + 21 L-serine + 26 L-glutamate + 2 L-glutamine + 20 L-aspartate + 20 L-alanine + 18 L-asparagine + 10 L-arginine + 19 L-threonine + L-cysteine + 3 L-tryptophan + 6 L-methionine + 35 L-leucine + 43 L-valine + 29 L-isoleucine + 29 L-lysine + 22 L-proline + 6 L-histidine + 11 L-phenylalanine + 11 L-tyrosine  (cytoplasm)

14311. KLMA_70083_Post_translation_PSTA_sec_RAC_complex
   KLMA 70083 peptide => KLMA 70083 translocate 1  (cytoplasm)

14312. KLMA_70083_Post_translation_PSTA_sec_Ssa1_Ydj1_Snl1_complex
   ATP + H2O + KLMA 70083 translocate 1 => H+ + ADP + phosphate + KLMA 70083 translocate 2  (cytoplasm)

14313. KLMA_70083_Post_translation_PSTA_sec_SEC61SEC63C_complex
   KLMA 70083 translocate 2 => KLMA 70083 translocate 3  (cytoplasm)

14314. KLMA_70086 signal peptide recognition
   KLMA 70086 peptide => KLMA 70086 translocate 1  (cytoplasm)

14315. KLMA_70086 signal peptide recognition
   KLMA 70086 translocate 1 => KLMA 70086 translocate 2  (cytoplasm)

14316. Biding of KLMA_70086-SRPC-SRC to the translocator SEC61C SRCPC and SRC dissociation
   2 H2O + 2 GTP + KLMA 70086 translocate 2 => H+ + 2 phosphate + 2 GDP + KLMA 70086 translocate 3  (cytoplasm)

14317. Biding of KLMA_70086-SRPC-SRC to the translocator SEC61C alternative SRCPC and SRC dissociation
   2 H2O + 2 GTP + KLMA 70086 translocate 2 => H+ + 2 phosphate + 2 GDP + KLMA 70086 translocate 3  (cytoplasm)

14318. KLMA_70102 folding into c
   KLMA 70102 peptide => KLMA 70102 folding  (cytoplasm)

14319. KLMA_70102 Misfolding
   KLMA 70102 folding => KLMA 70102 misfolding  (cytoplasm)

14320. KLMA_70102 Misfolding
   KLMA 70102 misfolding => KLMA 70102 subunit  (cytoplasm)